A KEGG organism pathway
Organism: Citrobacter sp. CRE-46 (Prokaryotes > Bacteria > Enterobacteria > Citrobacter)
Projected from a reference pathway through KEGG orthologs, so not all of it need apply to this organism.

Reaction sequence 1:
1) L-Aspartate => 4-Phospho-L-aspartate. ATP + L-Aspartate <=> ADP + 4-Phospho-L-aspartate (R00480, EC 2.7.2.4). Catalysed by aspartate kinase: AN232_02740, AN232_16580; bifunctional aspartokinase / homoserine dehydrogenase 1: AN232_00165; bifunctional aspartokinase / homoserine dehydrogenase 2: metL (AN232_03245).
2) 4-Phospho-L-aspartate => L-Aspartate 4-semialdehyde. L-Aspartate 4-semialdehyde + Orthophosphate + NADP+ <=> 4-Phospho-L-aspartate + NADPH + H+ (R02291, EC 1.2.1.11). Catalysed by aspartate-semialdehyde dehydrogenase: asd (AN232_06060).
3) L-Aspartate 4-semialdehyde => (2S,4S)-4-Hydroxy-2,3,4,5-tetrahydrodipicolinate. L-Aspartate 4-semialdehyde + Pyruvate <=> (2S,4S)-4-Hydroxy-2,3,4,5-tetrahydrodipicolinate + H2O (R10147, EC 4.3.3.7). Catalysed by 4-hydroxy-tetrahydrodipicolinate synthase: AN232_07925, AN232_11325.
4) (2S,4S)-4-Hydroxy-2,3,4,5-tetrahydrodipicolinate => 2,3,4,5-Tetrahydrodipicolinate. 2,3,4,5-Tetrahydrodipicolinate + NAD+ + H2O <=> (2S,4S)-4-Hydroxy-2,3,4,5-tetrahydrodipicolinate + NADH + H+ (R04198, EC 1.17.1.8). Catalysed by 4-hydroxy-tetrahydrodipicolinate reductase: AN232_00035. Alternatively: 2,3,4,5-Tetrahydrodipicolinate + NADP+ + H2O <=> (2S,4S)-4-Hydroxy-2,3,4,5-tetrahydrodipicolinate + NADPH + H+ (R04199, EC 1.17.1.8). Catalysed by 4-hydroxy-tetrahydrodipicolinate reductase: AN232_00035.
5) 2,3,4,5-Tetrahydrodipicolinate => N-Succinyl-2-L-amino-6-oxoheptanedioate. Succinyl-CoA + 2,3,4,5-Tetrahydrodipicolinate + H2O <=> CoA + N-Succinyl-2-L-amino-6-oxoheptanedioate (R04365, EC 2.3.1.117). Catalysed by 2,3,4,5-tetrahydropyridine-2,6-dicarboxylate N-succinyltransferase: dapD (AN232_25640).
6) N-Succinyl-2-L-amino-6-oxoheptanedioate <=> N-Succinyl-LL-2,6-diaminoheptanedioate. N-Succinyl-LL-2,6-diaminoheptanedioate + 2-Oxoglutarate <=> N-Succinyl-2-L-amino-6-oxoheptanedioate + L-Glutamate (R04475, EC 2.6.1.17). Catalysed by acetylornithine/N-succinyldiaminopimelate aminotransferase: AN232_06345.
7) N-Succinyl-LL-2,6-diaminoheptanedioate => LL-2,6-Diaminoheptanedioate. N-Succinyl-LL-2,6-diaminoheptanedioate + H2O <=> Succinate + LL-2,6-Diaminoheptanedioate (R02734, EC 3.5.1.18). Catalysed by succinyl-diaminopimelate desuccinylase: AN232_11360.
8) LL-2,6-Diaminoheptanedioate <=> meso-2,6-Diaminoheptanedioate (R02735, EC 5.1.1.7). Catalysed by diaminopimelate epimerase: AN232_03970.
9) meso-2,6-Diaminoheptanedioate => L-Lysine. meso-2,6-Diaminoheptanedioate <=> L-Lysine + CO2 (R00451, EC 4.1.1.20). Catalysed by diaminopimelate decarboxylase: AN232_09195.

Further reactions:
meso-2,6-Diaminoheptanedioate => UDP-N-acetylmuramoyl-L-alanyl-gamma-D-glutamyl-meso-2,6-diaminopimelate. ATP + UDP-N-acetylmuramoyl-L-alanyl-D-glutamate + meso-2,6-Diaminoheptanedioate <=> ADP + Orthophosphate + UDP-N-acetylmuramoyl-L-alanyl-gamma-D-glutamyl-meso-2,6-diaminopimelate (R02788, EC 6.3.2.13). Catalysed by UDP-N-acetylmuramoyl-L-alanyl-D-glutamate--2,6-diaminopimelate ligase: AN232_26045.
UDP-N-acetylmuramoyl-L-alanyl-gamma-D-glutamyl-meso-2,6-diaminopimelate => UDP-N-acetylmuramoyl-L-alanyl-D-glutamyl-6-carboxy-L-lysyl-D-alanyl-D-alanine. ATP + UDP-N-acetylmuramoyl-L-alanyl-gamma-D-glutamyl-meso-2,6-diaminopimelate + D-Alanyl-D-alanine <=> ADP + Orthophosphate + UDP-N-acetylmuramoyl-L-alanyl-D-glutamyl-6-carboxy-L-lysyl-D-alanyl-D-alanine (R04617, EC 6.3.2.10). Catalysed by UDP-N-acetylmuramoyl-tripeptide--D-alanyl-D-alanine ligase: AN232_26040.
L-Homoserine <=> L-Aspartate 4-semialdehyde. L-Homoserine + NAD+ <=> L-Aspartate 4-semialdehyde + NADH + H+ (R01773, EC 1.1.1.3). Catalysed by bifunctional aspartokinase / homoserine dehydrogenase 1: AN232_00165; bifunctional aspartokinase / homoserine dehydrogenase 2: metL.
L-Homoserine <=> L-Aspartate 4-semialdehyde. L-Homoserine + NADP+ <=> L-Aspartate 4-semialdehyde + NADPH + H+ (R01775, EC 1.1.1.3). Catalysed by bifunctional aspartokinase / homoserine dehydrogenase 1: AN232_00165; bifunctional aspartokinase / homoserine dehydrogenase 2: metL.

Compounds on the reference map, across all species:
Acetyl-CoA; 2-Oxoglutarate; L-Lysine; L-Aspartate; L-Homoserine; 2-Oxoadipate; L-Aspartate 4-semialdehyde; N6-(L-1,3-Dicarboxypropyl)-L-lysine; LL-2,6-Diaminoheptanedioate; meso-2,6-Diaminoheptanedioate; L-2-Aminoadipate; (R)-2-Hydroxybutane-1,2,4-tricarboxylate; 4-Phospho-L-aspartate; L-2-Amino-6-oxoheptanedioate; 2,3,4,5-Tetrahydrodipicolinate; (Z)-But-1-ene-1,2,4-tricarboxylate; L-2-Aminoadipate 6-semialdehyde; N6-Acetyl-LL-2,6-diaminoheptanedioate; N-Succinyl-LL-2,6-diaminoheptanedioate; N-Succinyl-2-L-amino-6-oxoheptanedioate; UDP-N-acetylmuramoyl-L-alanyl-gamma-D-glutamyl-meso-2,6-diaminopimelate; UDP-N-acetylmuramoyl-L-alanyl-D-glutamyl-6-carboxy-L-lysyl-D-alanyl-D-alanine; alpha-Aminoadipoyl-S-acyl enzyme; N-Acetyl-L-2-amino-6-oxopimelate; L-2-Aminoadipate adenylate; Homoisocitrate; L-Pyrrolysine; LysW-gamma-L-alpha-aminoadipate; LysW-gamma-L-alpha-aminoadipyl 6-phosphate; LysW-gamma-L-alpha-aminoadipate 6-semialdehyde; LysW-gamma-L-lysine; (2S,4S)-4-Hydroxy-2,3,4,5-tetrahydrodipicolinate; (2R,3R)-3-Methylornithine; (2R,3R)-3-Methylornithinyl-N6-lysine; (2R,3R)-3-Methylglutamyl-5-semialdehyde-N6-lysine

This pathway is Lysine biosynthesis - Citrobacter sp. CRE-46.
KEGG pathway cie00300
Class: Metabolism > Amino acid metabolism

Modules complete in this genome:
Lysine biosynthesis, succinyl-DAP pathway, aspartate => lysine (M00016)

Related pathways:
Glycolysis / Gluconeogenesis; Citrate cycle (TCA cycle); Alanine, aspartate and glutamate metabolism; Glycine, serine and threonine metabolism; Lysine degradation; Peptidoglycan biosynthesis; Pyruvate metabolism
